# Chlorocyclohexane and chlorobenzene degradation - Vibrio parahaemolyticus BB22OP
KEGG pathway vpb00361
Organism: Vibrio parahaemolyticus BB22OP (Prokaryotes > Bacteria > other Gammaproteobacteria > Vibrio)
Derived from the reference map by orthology, which does not show that the pathway is active here.
Class: Metabolism > Xenobiotics biodegradation and metabolism

[Reactions]
2,5-Dichloro-carboxymethylenebut-2-en-4-olide => 2,5-Dichloro-4-oxohex-2-enedioate. 2,5-Dichloro-carboxymethylenebut-2-en-4-olide + H2O <=> 2,5-Dichloro-4-oxohex-2-enedioate (R06835, EC 3.1.1.45). Catalysed by carboxymethylenebutenolidase: VPBB_A0966.
cis-2-Chloro-4-carboxymethylenebut-2-en-1,4-olide => 2-Chloromaleylacetate. cis-2-Chloro-4-carboxymethylenebut-2-en-1,4-olide + H2O <=> 2-Chloromaleylacetate (R05511, EC 3.1.1.45). Catalysed by carboxymethylenebutenolidase: VPBB_A0966.
trans-4-Carboxymethylenebut-2-en-4-olide => 2-Maleylacetate. trans-4-Carboxymethylenebut-2-en-4-olide + H2O <=> 2-Maleylacetate (R06838, EC 3.1.1.45). Catalysed by carboxymethylenebutenolidase: VPBB_A0966.
cis-4-Carboxymethylenebut-2-en-4-olide => 2-Maleylacetate. cis-4-Carboxymethylenebut-2-en-4-olide + H2O <=> 2-Maleylacetate (R03893, EC 3.1.1.45). Catalysed by carboxymethylenebutenolidase: VPBB_A0966.
Protoanemonin => cis-Acetylacrylate. Protoanemonin + H2O <=> cis-Acetylacrylate (R05510, EC 3.1.1.45). Catalysed by carboxymethylenebutenolidase: VPBB_A0966.
2,3,5-Trichlorodienelactone => 2,3,5-Trichloromaleylacetate. 2,3,5-Trichlorodienelactone + H2O <=> 2,3,5-Trichloromaleylacetate (R09136, EC 3.1.1.45). Catalysed by carboxymethylenebutenolidase: VPBB_A0966.
